One subsystem of 2702.348 (emmamglass/Gardnerella_Pangenome), a genome-scale metabolic model of Gardnerella vaginalis: 4 reactions and 5 genes.
The model file names no subsystems; reactions are grouped by the subsystem or pathway that their identifiers have in BiGG, VMH, KEGG or MetaCyc, so a group may be only a fragment of its pathway.
Gene identifiers with a prefix, such as lre:Lreu_1250, appear to be sequence matches in KEGG and can belong to other species.

reaction | equation | compartment | EC | gene rule | PMID
UDP-N-acetylmuramate:L-alanine ligase (ADP-forming) | UDP-MurNAc + ATP + L-Alanine => ADP + Phosphate + H+ + UDP-N-acetylmuramoyl-L-alanine | cytosol | 6.3.2.8 | lre:Lreu_1250 or metz:METMT2_0819 | -
UDP-N-acetylmuramoyl-L-alanine:D-glutamate ligase(ADP-forming) | UDP-N-acetylmuramoyl-L-alanine + D-Glutamate + ATP => UDP-N-acetylmuramoyl-L-alanyl-D-glutamate + ADP + Phosphate + H+ | cytosol | 6.3.2.9 | lor:AYI71_03515 | -
Glutamate Racemase | L-Glutamate <=> D-Glutamate | cytosol | 5.1.1.3 | lrr:N134_02615 | -
D-Glutamine amidohydrolase | D-Glutamine + H2O => NH3 + D-Glutamate | cytosol | 3.5.1.2, 3.5.1.35, 3.5.1.38 | lrr:N134_07020 | -

Genes: lor:AYI71_03515, lre:Lreu_1250, metz:METMT2_0819, lrr:N134_02615, lrr:N134_07020

Subsystem: D-Glutamine and D-glutamate metabolism